# Pinene, camphor and geraniol degradation - Legionella pneumophila subsp. pneumophila ATCC 43290 (serogroup 12)
KEGG pathway lpe00907
Organism: Legionella pneumophila subsp. pneumophila ATCC 43290 (serogroup 12) (Prokaryotes > Bacteria > other Gammaproteobacteria > Legionella)
Projected from a reference pathway through KEGG orthologs, so not all of it need apply to this organism.
Class: Metabolism > Metabolism of terpenoids and polyketides

[Reactions]
* 3-Hydroxy-3-(4-methylpent-3-en-1-yl)glutaryl-CoA => 7-Methyl-3-oxo-6-octenoyl-CoA. 3-Hydroxy-3-(4-methylpent-3-en-1-yl)glutaryl-CoA <=> 7-Methyl-3-oxo-6-octenoyl-CoA + Acetate (R08090, EC 4.1.3.4). Catalysed by hydroxymethylglutaryl-CoA lyase: lp12_1769.
* 7-Methyl-3-oxo-6-octenoyl-CoA => 5-Methylhex-4-enoyl-CoA. 7-Methyl-3-oxo-6-octenoyl-CoA + CoA <=> 5-Methylhex-4-enoyl-CoA + Acetyl-CoA (R08091, EC 2.3.1.16). Catalysed by acetyl-CoA acyltransferase: lp12_1291.
* (2E)-5-Methylhexa-2,4-dienoyl-CoA => 3-Hydroxy-5-methylhex-4-enoyl-CoA. (2E)-5-Methylhexa-2,4-dienoyl-CoA + H2O <=> 3-Hydroxy-5-methylhex-4-enoyl-CoA (R08093, EC 4.2.1.17). Catalysed by 3-hydroxyacyl-CoA dehydrogenase / enoyl-CoA hydratase / 3-hydroxybutyryl-CoA epimerase: lp12_1534.
* 3-Hydroxy-5-methylhex-4-enoyl-CoA => 5-Methyl-3-oxo-4-hexenoyl-CoA. 3-Hydroxy-5-methylhex-4-enoyl-CoA + NAD+ <=> 5-Methyl-3-oxo-4-hexenoyl-CoA + NADH + H+ (R08094, EC 1.1.1.35). Catalysed by 3-hydroxyacyl-CoA dehydrogenase / enoyl-CoA hydratase / 3-hydroxybutyryl-CoA epimerase: lp12_1534.
* 5-Methyl-3-oxo-4-hexenoyl-CoA => 3-Methylcrotonyl-CoA. 5-Methyl-3-oxo-4-hexenoyl-CoA + CoA <=> 3-Methylcrotonyl-CoA + Acetyl-CoA (R08095, EC 2.3.1.16). Catalysed by acetyl-CoA acyltransferase: lp12_1291.
* cis-2-Methyl-5-isopropylhexa-2,5-dienoyl-CoA => 3-Hydroxy-2,6-dimethyl-5-methylene-heptanoyl-CoA. cis-2-Methyl-5-isopropylhexa-2,5-dienoyl-CoA + H2O <=> 3-Hydroxy-2,6-dimethyl-5-methylene-heptanoyl-CoA (R06411, EC 4.2.1.17). Catalysed by 3-hydroxyacyl-CoA dehydrogenase / enoyl-CoA hydratase / 3-hydroxybutyryl-CoA epimerase: lp12_1534.
* trans-2-Methyl-5-isopropylhexa-2,5-dienoyl-CoA => 3-Hydroxy-2,6-dimethyl-5-methylene-heptanoyl-CoA. trans-2-Methyl-5-isopropylhexa-2,5-dienoyl-CoA + H2O <=> 3-Hydroxy-2,6-dimethyl-5-methylene-heptanoyl-CoA (R06412, EC 4.2.1.17). Catalysed by 3-hydroxyacyl-CoA dehydrogenase / enoyl-CoA hydratase / 3-hydroxybutyryl-CoA epimerase: lp12_1534.
* Links (R)-(+)-Citronellal and Citronellate. (R)-(+)-Citronellal + NAD+ + H2O <=> Citronellate + NADH + H+ (R08087, EC 1.2.1.-). Catalysed by citronellol/citronellal dehydrogenase: lp12_1320.
* Links (S)-(-)-Citronellal and Citronellate. (S)-(-)-Citronellal + NAD+ + H2O <=> Citronellate + NADH + H+ (R08096, EC 1.2.1.-). Catalysed by citronellol/citronellal dehydrogenase: lp12_1320.
* Links beta-Citronellol and (R)-(+)-Citronellal. beta-Citronellol + NAD+ <=> (R)-(+)-Citronellal + NADH + H+ (R10125, EC 1.1.1.-). Catalysed by citronellol/citronellal dehydrogenase: lp12_1320.
* Links (-)-Citronellol and (S)-(-)-Citronellal. (-)-Citronellol + NAD+ <=> (S)-(-)-Citronellal + NADH + H+ (R10126, EC 1.1.1.-). Catalysed by citronellol/citronellal dehydrogenase: lp12_1320.
